Fatty acid metabolism - Selenomonas ruminantium subsp. lactilytica
KEGG pathway sri01212
Organism: Selenomonas ruminantium subsp. lactilytica (Prokaryotes > Bacteria > other Bacillota > Selenomonas)
The steps and any description are KEGG's general ones. This genome's genes are matched to them by orthology.
Class: Pathway map

[Fatty acid biosynthesis, elongation (module M00083, complete in this genome)]
Step 1: Acetyl-[acyl-carrier protein] + Malonyl-[acyl-carrier protein] => Acetoacetyl-[acp]. Acetyl-[acyl-carrier protein] + Malonyl-[acyl-carrier protein] <=> Acetoacetyl-[acp] + CO2 + Acyl-carrier protein (R04355, EC 2.3.1.179). Catalysed by 3-oxoacyl-[acyl-carrier-protein] synthase II: fabF (SELR_07350).
Step 2: Acetoacetyl-[acp] => (3R)-3-Hydroxybutanoyl-[acyl-carrier protein]. (3R)-3-Hydroxybutanoyl-[acyl-carrier protein] + NADP+ <=> Acetoacetyl-[acp] + NADPH + H+ (R04533, EC 1.1.1.100). Catalysed by 3-oxoacyl-[acyl-carrier protein] reductase: fabG (SELR_07320).
Step 3: (3R)-3-Hydroxybutanoyl-[acyl-carrier protein] => But-2-enoyl-[acyl-carrier protein]. (3R)-3-Hydroxybutanoyl-[acyl-carrier protein] <=> But-2-enoyl-[acyl-carrier protein] + H2O (R04428, EC 4.2.1.59). Catalysed by 3-hydroxyacyl-[acyl-carrier-protein] dehydratase: fabZ (SELR_25980).
Step 4: But-2-enoyl-[acyl-carrier protein] => Butyryl-[acp]. Butyryl-[acp] + NAD+ <=> But-2-enoyl-[acyl-carrier protein] + NADH + H+ (R04429, EC 1.3.1.9). Catalysed by enoyl-[acyl-carrier protein] reductase II: fabK (SELR_07300).
Step 5: Butyryl-[acp] + Malonyl-[acyl-carrier protein] => 3-Oxohexanoyl-[acp]. Butyryl-[acp] + Malonyl-[acyl-carrier protein] <=> 3-Oxohexanoyl-[acp] + CO2 + Acyl-carrier protein (R04952, EC 2.3.1.179). Catalysed by 3-oxoacyl-[acyl-carrier-protein] synthase II: fabF.
Step 6: 3-Oxohexanoyl-[acp] => (3R)-3-Hydroxyhexanoyl-[acyl-carrier protein]. (3R)-3-Hydroxyhexanoyl-[acyl-carrier protein] + NADP+ <=> 3-Oxohexanoyl-[acp] + NADPH + H+ (R04953, EC 1.1.1.100). Catalysed by 3-oxoacyl-[acyl-carrier protein] reductase: fabG.
Step 7: (3R)-3-Hydroxyhexanoyl-[acyl-carrier protein] => trans-Hex-2-enoyl-[acp]. (3R)-3-Hydroxyhexanoyl-[acyl-carrier protein] <=> trans-Hex-2-enoyl-[acp] + H2O (R04954, EC 4.2.1.59). Catalysed by 3-hydroxyacyl-[acyl-carrier-protein] dehydratase: fabZ.
Step 8: trans-Hex-2-enoyl-[acp] => Hexanoyl-[acp]. Hexanoyl-[acp] + NAD+ <=> trans-Hex-2-enoyl-[acp] + NADH + H+ (R04955, EC 1.3.1.9). Catalysed by enoyl-[acyl-carrier protein] reductase II: fabK.
Step 9: Hexanoyl-[acp] + Malonyl-[acyl-carrier protein] => 3-Oxooctanoyl-[acp]. Hexanoyl-[acp] + Malonyl-[acyl-carrier protein] <=> 3-Oxooctanoyl-[acp] + CO2 + Acyl-carrier protein (R04957, EC 2.3.1.179). Catalysed by 3-oxoacyl-[acyl-carrier-protein] synthase II: fabF.
Step 10: 3-Oxooctanoyl-[acp] => (3R)-3-Hydroxyoctanoyl-[acyl-carrier protein]. (3R)-3-Hydroxyoctanoyl-[acyl-carrier protein] + NADP+ <=> 3-Oxooctanoyl-[acp] + NADPH + H+ (R04536, EC 1.1.1.100). Catalysed by 3-oxoacyl-[acyl-carrier protein] reductase: fabG.
Step 11: (3R)-3-Hydroxyoctanoyl-[acyl-carrier protein] => trans-Oct-2-enoyl-[acp]. (3R)-3-Hydroxyoctanoyl-[acyl-carrier protein] <=> trans-Oct-2-enoyl-[acp] + H2O (R04537, EC 4.2.1.59). Catalysed by 3-hydroxyacyl-[acyl-carrier-protein] dehydratase: fabZ.
Step 12: trans-Oct-2-enoyl-[acp] => Octanoyl-[acp]. Octanoyl-[acp] + NAD+ <=> trans-Oct-2-enoyl-[acp] + NADH + H+ (R04958, EC 1.3.1.9). Catalysed by enoyl-[acyl-carrier protein] reductase II: fabK.
Step 13: Octanoyl-[acp] + Malonyl-[acyl-carrier protein] => 3-Oxodecanoyl-[acp]. Octanoyl-[acp] + Malonyl-[acyl-carrier protein] <=> 3-Oxodecanoyl-[acp] + CO2 + Acyl-carrier protein (R04960, EC 2.3.1.179). Catalysed by 3-oxoacyl-[acyl-carrier-protein] synthase II: fabF.
Step 14: 3-Oxodecanoyl-[acp] => (3R)-3-Hydroxydecanoyl-[acyl-carrier protein]. (3R)-3-Hydroxydecanoyl-[acyl-carrier protein] + NADP+ <=> 3-Oxodecanoyl-[acp] + NADPH (R04534, EC 1.1.1.100). Catalysed by 3-oxoacyl-[acyl-carrier protein] reductase: fabG.
Step 15: (3R)-3-Hydroxydecanoyl-[acyl-carrier protein] => trans-Dec-2-enoyl-[acp]. (3R)-3-Hydroxydecanoyl-[acyl-carrier protein] <=> trans-Dec-2-enoyl-[acp] + H2O (R04535, EC 4.2.1.59). Catalysed by 3-hydroxyacyl-[acyl-carrier-protein] dehydratase: fabZ.
Step 16: trans-Dec-2-enoyl-[acp] => Decanoyl-[acp]. Decanoyl-[acp] + NAD+ <=> trans-Dec-2-enoyl-[acp] + NADH + H+ (R04961, EC 1.3.1.9). Catalysed by enoyl-[acyl-carrier protein] reductase II: fabK.
Step 17: Decanoyl-[acp] + Malonyl-[acyl-carrier protein] => 3-Oxododecanoyl-[acp]. Decanoyl-[acp] + Malonyl-[acyl-carrier protein] <=> 3-Oxododecanoyl-[acp] + CO2 + Acyl-carrier protein (R04963, EC 2.3.1.179). Catalysed by 3-oxoacyl-[acyl-carrier-protein] synthase II: fabF.
Step 18: 3-Oxododecanoyl-[acp] => (3R)-3-Hydroxydodecanoyl-[acyl-carrier protein]. (3R)-3-Hydroxydodecanoyl-[acyl-carrier protein] + NADP+ <=> 3-Oxododecanoyl-[acp] + NADPH + H+ (R04964, EC 1.1.1.100). Catalysed by 3-oxoacyl-[acyl-carrier protein] reductase: fabG.
Step 19: (3R)-3-Hydroxydodecanoyl-[acyl-carrier protein] => trans-Dodec-2-enoyl-[acp]. (3R)-3-Hydroxydodecanoyl-[acyl-carrier protein] <=> trans-Dodec-2-enoyl-[acp] + H2O (R04965, EC 4.2.1.59). Catalysed by 3-hydroxyacyl-[acyl-carrier-protein] dehydratase: fabZ.
Step 20: trans-Dodec-2-enoyl-[acp] => Dodecanoyl-[acyl-carrier protein]. Dodecanoyl-[acyl-carrier protein] + NAD+ <=> trans-Dodec-2-enoyl-[acp] + NADH + H+ (R04724, EC 1.3.1.9). Catalysed by enoyl-[acyl-carrier protein] reductase II: fabK.
Step 21: Dodecanoyl-[acyl-carrier protein] + Malonyl-[acyl-carrier protein] => 3-Oxotetradecanoyl-[acp]. Dodecanoyl-[acyl-carrier protein] + Malonyl-[acyl-carrier protein] <=> 3-Oxotetradecanoyl-[acp] + CO2 + Acyl-carrier protein (R04726, EC 2.3.1.179). Catalysed by 3-oxoacyl-[acyl-carrier-protein] synthase II: fabF.
Step 22: 3-Oxotetradecanoyl-[acp] => (3R)-3-Hydroxytetradecanoyl-[acyl-carrier protein]. (3R)-3-Hydroxytetradecanoyl-[acyl-carrier protein] + NADP+ <=> 3-Oxotetradecanoyl-[acp] + NADPH + H+ (R04566, EC 1.1.1.100). Catalysed by 3-oxoacyl-[acyl-carrier protein] reductase: fabG.
Step 23: (3R)-3-Hydroxytetradecanoyl-[acyl-carrier protein] => trans-Tetradec-2-enoyl-[acp]. (3R)-3-Hydroxytetradecanoyl-[acyl-carrier protein] <=> trans-Tetradec-2-enoyl-[acp] + H2O (R04568, EC 4.2.1.59). Catalysed by 3-hydroxyacyl-[acyl-carrier-protein] dehydratase: fabZ.
Step 24: trans-Tetradec-2-enoyl-[acp] => Tetradecanoyl-[acp]. Tetradecanoyl-[acp] + NAD+ <=> trans-Tetradec-2-enoyl-[acp] + NADH + H+ (R04966, EC 1.3.1.9). Catalysed by enoyl-[acyl-carrier protein] reductase II: fabK.
Step 25: Tetradecanoyl-[acp] + Malonyl-[acyl-carrier protein] => 3-Oxohexadecanoyl-[acp]. Tetradecanoyl-[acp] + Malonyl-[acyl-carrier protein] <=> 3-Oxohexadecanoyl-[acp] + CO2 + Acyl-carrier protein (R04968, EC 2.3.1.179). Catalysed by 3-oxoacyl-[acyl-carrier-protein] synthase II: fabF.
Step 26: 3-Oxohexadecanoyl-[acp] => (3R)-3-Hydroxypalmitoyl-[acyl-carrier protein]. (3R)-3-Hydroxypalmitoyl-[acyl-carrier protein] + NADP+ <=> 3-Oxohexadecanoyl-[acp] + NADPH + H+ (R04543, EC 1.1.1.100). Catalysed by 3-oxoacyl-[acyl-carrier protein] reductase: fabG.
Step 27: (3R)-3-Hydroxypalmitoyl-[acyl-carrier protein] => trans-Hexadec-2-enoyl-[acp]. (3R)-3-Hydroxypalmitoyl-[acyl-carrier protein] <=> trans-Hexadec-2-enoyl-[acp] + H2O (R04544, EC 4.2.1.59). Catalysed by 3-hydroxyacyl-[acyl-carrier-protein] dehydratase: fabZ.
Step 28: trans-Hexadec-2-enoyl-[acp] => Hexadecanoyl-[acp]. Hexadecanoyl-[acp] + NAD+ <=> trans-Hexadec-2-enoyl-[acp] + NADH + H+ (R04969, EC 1.3.1.9). Catalysed by enoyl-[acyl-carrier protein] reductase II: fabK.

[Further reactions]
Acetyl-CoA => Malonyl-CoA. ATP + Acetyl-CoA + HCO3- <=> ADP + Orthophosphate + Malonyl-CoA (R00742, EC 6.4.1.2). Catalysed by acetyl-CoA carboxylase, biotin carboxylase subunit: accC (SELR_19120).
Malonyl-CoA => Malonyl-[acyl-carrier protein]. Malonyl-CoA + Acyl-carrier protein <=> CoA + Malonyl-[acyl-carrier protein] (R01626, EC 2.3.1.39). Catalysed by [acyl-carrier-protein] S-malonyltransferase: fabD (SELR_07310).
Hexadecanoic acid => Palmitoyl-CoA. ATP + Hexadecanoic acid + CoA <=> AMP + Palmitoyl-CoA + Diphosphate (R01280, EC 6.2.1.3). Catalysed by long-chain-fatty-acid---CoA ligase: fadD (SELR_02080), fadD (SELR_09730).
Hexadecanoyl-[acp] => 3-Oxostearoyl-[acp]. Hexadecanoyl-[acp] + Malonyl-[acyl-carrier protein] <=> 3-Oxostearoyl-[acp] + Acyl-carrier protein + CO2 (R07762, EC 2.3.1.179). Catalysed by 3-oxoacyl-[acyl-carrier-protein] synthase II: fabF.
3-Oxostearoyl-[acp] => (3R)-3-Hydroxyoctadecanoyl-[acyl-carrier protein]. 3-Oxostearoyl-[acp] + NADPH + H+ <=> (3R)-3-Hydroxyoctadecanoyl-[acyl-carrier protein] + NADP+ (R07763, EC 1.1.1.100). Catalysed by 3-oxoacyl-[acyl-carrier protein] reductase: fabG.
(3R)-3-Hydroxyoctadecanoyl-[acyl-carrier protein] => (2E)-Octadecenoyl-[acp]. (3R)-3-Hydroxyoctadecanoyl-[acyl-carrier protein] <=> (2E)-Octadecenoyl-[acp] + H2O (R07764, EC 2.3.1.-, 4.2.1.-). Catalysed by 3-hydroxyacyl-[acyl-carrier-protein] dehydratase: fabZ.
(2E)-Octadecenoyl-[acp] => Octadecanoyl-[acyl-carrier protein]. (2E)-Octadecenoyl-[acp] + NADH + H+ <=> Octadecanoyl-[acyl-carrier protein] + NAD+ (R07765, EC 1.3.1.9). Catalysed by enoyl-[acyl-carrier protein] reductase II: fabK.

[Modules complete in this genome]
beta-Oxidation, acyl-CoA synthesis (M00086)
Fatty acid biosynthesis, elongation (M00083)
